Reactions with no subsystem in Bacteroides vulgatus ERR2221254
Subsystem of AGORA2 Bacteroides vulgatus ERR2221254, a genome-scale metabolic model of Bacteroides vulgatus ERR2221254, version 2.01. It holds 10 reactions and 1 gene.

reaction | equation | compartment | EC | gene rule | PMID
ATP synthase (four protons for one ATP), periplasmatic | ADP [cytosol] + 4 H+ [periplasm] + phosphate [cytosol] -> ATP [cytosol] + H2O [cytosol] + 3 H+ [cytosol] | several | - | - | -
cytochrome oxidase bd (ubiquinol-8: 2 protons), periplasmatic | 2 H+ [cytosol] + 0.5 O2 [cytosol] + Ubiquinol-8 [cytosol] -> H2O [cytosol] + 2 H+ [periplasm] + Ubiquinone-8 [cytosol] | several | - | - | -
hydrogen:ferredoxin oxidoreductase | Reduced ferredoxin -> Oxidized ferredoxin + Hydrogen | cytosol | 1.12.7.2 | - | -
hydrogenase (ubiquinone-8: 2 protons), periplasmatic | Hydrogen [cytosol] + 2 H+ [cytosol] + Ubiquinone-8 [cytosol] -> 2 H+ [periplasm] + Ubiquinol-8 [cytosol] | several | - | - | -
NADH dehydrogenase (ubiquinone-8 ) | H+ + NADH + Ubiquinone-8 -> NAD+ + Ubiquinol-8 | cytosol | 1.6.5.3 | ERR2221254.contigs.RAST.CDS.3449 | -
NADH dehydrogenase (ubiquinone-8 & 3.5 protons), periplasmatic | 4.5 H+ [cytosol] + NADH [cytosol] + Ubiquinone-8 [cytosol] -> 3.5 H+ [periplasm] + NAD+ [cytosol] + Ubiquinol-8 [cytosol] | several | - | - | -
NADH dehydrogenase (demethylmenaquinone-8 & 0 protons) | 2-Demethylmenaquinone 8 + H+ + NADH -> 2-Demethylmenaquinol 8 + NAD+ | cytosol | 1.6.5.3 | ERR2221254.contigs.RAST.CDS.3449 | -
cytochrome oxidase bd (menaquinol-8: 2 protons), periplasmatic | 2 H+ [cytosol] + Menaquinol 8 [cytosol] + 0.5 O2 [cytosol] -> H2O [cytosol] + 2 H+ [periplasm] + Menaquinone 8 [cytosol] | several | - | - | -
NADH dehydrogenase (menaquinone-8 & 0 protons) | H+ + Menaquinone 8 + NADH -> Menaquinol 8 + NAD+ | cytosol | 1.6.5.3 | ERR2221254.contigs.RAST.CDS.3449 | -
bio1 | 0.0030965 10-Formyltetrahydrofolate + 0.0030965 2-Demethylmenaquinone 8 + 0.0030965 5-Methyltetrahydrofolate + 0.0030965 acyl carrier protein + 0.025011 Peptidoglycan polymer (n subunits) + 0.0030965 Adenosylcobalamin + 0.42793 L-alanine + 0.0030965 S-Adenosyl-L-methionine + 0.2467 L-arginine + 0.20083 L-asparagine + 0.20083 L-aspartate + 40.1102 ATP + 0.0030965 calcium(2+) + 0.0030965 Chloride + 0.010648 cardiolipin (tetraoctadecanoyl, n-C18:0) + 0.010648 cardiolipin (14-methyl-hexadecanoyl, anteiso-C17) + 0.010648 cardiolipin (15-methyl-hexadecanoyl, iso-C17) + 0.0030965 CoA + 0.0030965 Co2+ + 0.025011 core oligosaccharide lipid A + 0.084104 CTP + 0.0030965 Cu2+ + 0.076147 L-cysteine + 0.018421 dATP + 0.013623 dCTP + 0.013623 dGTP + DNA replication + 0.02504 dTDP-L-rhamnose + 0.018421 dTTP + 0.0030965 FAD + 0.0030965 Fe2+ + 0.0030965 Fe3+ + 0.21909 L-glutamine + 0.21909 L-glutamate + 0.50987 Glycine + 0.0030965 Reduced glutathione + 0.13541 GTP + 35.5403 H2O + 0.079264 L-histidine + 0.2418 L-isoleucine + 0.0030965 potassium + 0.02504 KDO(2)-lipid IV(A) with laurate + 0.37539 L-leucine + 0.28544 L-lysine + 0.1278 L-methionine + 0.0030965 magnesium + 0.0030965 Mn2+ + 0.0030965 Menaquinone 8 + 0.0030965 NAD+ + 0.0030965 NADP+ + 0.010648 phosphatidylethanolamine (dioctadecanoyl, n-C18:0) + 0.010648 Phosphatidylethanolamine (14-methyl-hexadecanoyl, anteiso-C17) + 0.010648 Phosphatidylethanolamine (15-methyl-hexadecanoyl, iso-C17) + 0.010648 Phosphatidylglycerol (dioctadecanoyl, n-C18:0) + 0.010648 Phosphatidylglycerol (14-methyl-hexadecanoyl, anteiso-C17) + 0.010648 Phosphatidylglycerol (15-methyl-hexadecanoyl, iso-C17) + 0.15452 L-phenylalanine + 0.0030965 Protoheme + 0.18435 L-proline + Protein biosynthesis + 0.0030965 Putrescine + 0.0030965 Pyridoxal 5-phosphate + 0.0030965 Ubiquinone-8 + 0.0030965 Riboflavin + RNA transcription + 0.17946 L-serine + 0.0030965 Siroheme + 0.0030965 sulfate + 0.0030965 Spermidine + 0.0030965 5,6,7,8-Tetrahydrofolate + 0.0030965 Thiamine diphosphate + 0.21107 L-threonine + 0.047202 L-tryptophan + 0.12068 L-tyrosine + 0.025011 Undecaprenyl diphosphate + 0.090832 UTP + 0.35223 L-valine + 0.0030965 Zinc -> 0.025011 Peptidoglycan polymer (n-1 subunits) + 40 ADP + 0.0030965 apoprotein + Produced biomass + 0.0030965 Cobinamide + 0.0030965 5,6-Dimethylbenzimidazole + 40 H+ + 39.9969 phosphate + 0.48461 Diphosphate | cytosol | - | - | -